A KEGG organism pathway
Organism: Altererythrobacter sp. N1 (Prokaryotes > Bacteria > Alphaproteobacteria > Altererythrobacter)
Derived from the reference map by orthology, which does not show that the pathway is active here.
Only part of this genome's gene assignments is listed here.

## Reaction sequence 1 (genes listed for only part of it)
1. 5-Phospho-alpha-D-ribose 1-diphosphate + L-Glutamine => 5-Phosphoribosylamine. 5-Phosphoribosylamine + Diphosphate + L-Glutamate <=> L-Glutamine + 5-Phospho-alpha-D-ribose 1-diphosphate + H2O (R01072, EC 2.4.2.14). Catalysed by amidophosphoribosyltransferase: purF (LBX01_11035).
2. 5-Phosphoribosylamine => 5'-Phosphoribosylglycinamide. ATP + 5-Phosphoribosylamine + Glycine <=> ADP + Orthophosphate + 5'-Phosphoribosylglycinamide (R04144, EC 6.3.4.13). Catalysed by phosphoribosylamine---glycine ligase: purD (LBX01_04960).
3. 5'-Phosphoribosylglycinamide => 5'-Phosphoribosyl-N-formylglycinamide. 10-Formyltetrahydrofolate + 5'-Phosphoribosylglycinamide <=> Tetrahydrofolate + 5'-Phosphoribosyl-N-formylglycinamide (R04325, EC 2.1.2.2). Catalysed by phosphoribosylglycinamide formyltransferase 1: purN (LBX01_13595).
4. 5'-Phosphoribosyl-N-formylglycinamide => 2-(Formamido)-N1-(5'-phosphoribosyl)acetamidine. ATP + 5'-Phosphoribosyl-N-formylglycinamide + L-Glutamine + H2O <=> ADP + Orthophosphate + 2-(Formamido)-N1-(5'-phosphoribosyl)acetamidine + L-Glutamate (R04463, EC 6.3.5.3). Catalysed by phosphoribosylformylglycinamidine synthase subunit PurS: purS (LBX01_08920); phosphoribosylformylglycinamidine synthase subunit PurQ / glutaminase: purQ (LBX01_08915); phosphoribosylformylglycinamidine synthase subunit PurL: purL (LBX01_12435).
5. 2-(Formamido)-N1-(5'-phosphoribosyl)acetamidine => Aminoimidazole ribotide. ATP + 2-(Formamido)-N1-(5'-phosphoribosyl)acetamidine <=> ADP + Orthophosphate + Aminoimidazole ribotide (R04208, EC 6.3.3.1). Catalysed by phosphoribosylformylglycinamidine cyclo-ligase: purM (LBX01_13590).
6. Aminoimidazole ribotide => 5-Carboxyamino-1-(5-phospho-D-ribosyl)imidazole. Reaction R07404.
7. 5-Carboxyamino-1-(5-phospho-D-ribosyl)imidazole <=> 1-(5-Phospho-D-ribosyl)-5-amino-4-imidazolecarboxylate (R07405, EC 5.4.99.18). Catalysed by 5-(carboxyamino)imidazole ribonucleotide mutase: purE (LBX01_05895).
8. 1-(5-Phospho-D-ribosyl)-5-amino-4-imidazolecarboxylate <=> 1-(5'-Phosphoribosyl)-5-amino-4-(N-succinocarboxamide)-imidazole. ATP + 1-(5-Phospho-D-ribosyl)-5-amino-4-imidazolecarboxylate + L-Aspartate <=> ADP + Orthophosphate + 1-(5'-Phosphoribosyl)-5-amino-4-(N-succinocarboxamide)-imidazole (R04591, EC 6.3.2.6). Catalysed by phosphoribosylaminoimidazole-succinocarboxamide synthase: LBX01_08930.
9. 1-(5'-Phosphoribosyl)-5-amino-4-(N-succinocarboxamide)-imidazole <=> 1-(5'-Phosphoribosyl)-5-amino-4-imidazolecarboxamide. 1-(5'-Phosphoribosyl)-5-amino-4-(N-succinocarboxamide)-imidazole <=> Fumarate + 1-(5'-Phosphoribosyl)-5-amino-4-imidazolecarboxamide (R04559, EC 4.3.2.2). Catalysed by adenylosuccinate lyase: purB (LBX01_13190).
10. 1-(5'-Phosphoribosyl)-5-amino-4-imidazolecarboxamide => 1-(5'-Phosphoribosyl)-5-formamido-4-imidazolecarboxamide. 10-Formyltetrahydrofolate + 1-(5'-Phosphoribosyl)-5-amino-4-imidazolecarboxamide <=> Tetrahydrofolate + 1-(5'-Phosphoribosyl)-5-formamido-4-imidazolecarboxamide (R04560, EC 2.1.2.3). Catalysed by phosphoribosylaminoimidazolecarboxamide formyltransferase / IMP cyclohydrolase: purH (LBX01_05355).
11. 1-(5'-Phosphoribosyl)-5-formamido-4-imidazolecarboxamide <=> IMP. IMP + H2O <=> 1-(5'-Phosphoribosyl)-5-formamido-4-imidazolecarboxamide (R01127, EC 3.5.4.10). Catalysed by phosphoribosylaminoimidazolecarboxamide formyltransferase / IMP cyclohydrolase: purH.

## Reaction sequence 2 (genes listed for only part of it)
1. IMP => N6-(1,2-Dicarboxyethyl)-AMP. Reaction R01135.
2. N6-(1,2-Dicarboxyethyl)-AMP => AMP. N6-(1,2-Dicarboxyethyl)-AMP <=> Fumarate + AMP (R01083, EC 4.3.2.2). Catalysed by adenylosuccinate lyase: purB.
3. AMP <=> ADP. Reaction R00127 or R00333.
4. ADP <=> ATP. ATP + NDP <=> ADP + Nucleoside triphosphate (R00331, EC 2.7.4.6). Catalysed by nucleoside-diphosphate kinase: ndk (LBX01_14060).

## Reaction sequence 3 (genes listed for only part of it)
1. AMP => IMP. Reaction R00181.
2. IMP => Inosine. IMP + H2O <=> Inosine + Orthophosphate (R01126, EC 3.1.3.5). Catalysed by 5'/3'-nucleotidase: surE (LBX01_08705).
3. From the substrate of step 1: AMP => Adenosine. AMP + H2O <=> Adenosine + Orthophosphate (R00183, EC 3.1.3.5). Catalysed by 5'/3'-nucleotidase: surE.
4. Adenosine => Inosine. Adenosine + H2O <=> Inosine + Ammonia (R01560, EC 3.5.4.4). Catalysed by purine-nucleoside/S-methyl-5'-thioadenosine phosphorylase / adenosine deaminase: pgeF (LBX01_05950).
5. Inosine <=> Hypoxanthine. Inosine + Orthophosphate <=> Hypoxanthine + alpha-D-Ribose 1-phosphate (R01863, EC 2.4.2.1). Catalysed by purine-nucleoside/S-methyl-5'-thioadenosine phosphorylase / adenosine deaminase: pgeF.
6. Hypoxanthine => Xanthine. Reaction R01768 or R01769.
7. Xanthine => Urate. Reaction R02103 or R02107.

## Reaction sequence 4 (genes listed for only part of it)
1. IMP => Xanthosine 5'-phosphate. IMP + NAD+ + H2O <=> Xanthosine 5'-phosphate + NADH + H+ (R01130, EC 1.1.1.205). Catalysed by IMP dehydrogenase: guaB (LBX01_10970).
2. Xanthosine 5'-phosphate => GMP. Reaction R01230 or R01231.
3. GMP <=> GDP. ATP + GMP <=> ADP + GDP (R00332, EC 2.7.4.8). Catalysed by guanylate kinase: gmk (LBX01_13695).
4. GDP <=> GTP. ATP + GDP <=> ADP + GTP (R00330, EC 2.7.4.6). Catalysed by nucleoside-diphosphate kinase: ndk.

## Reaction sequence 5 (genes listed for only part of it)
1. GMP => Guanosine. GMP + H2O <=> Guanosine + Orthophosphate (R01227, EC 3.1.3.5). Catalysed by 5'/3'-nucleotidase: surE.
2. Guanosine <=> Guanine. Guanosine + Orthophosphate <=> Guanine + alpha-D-Ribose 1-phosphate (R02147, EC 2.4.2.1). Catalysed by purine-nucleoside/S-methyl-5'-thioadenosine phosphorylase / adenosine deaminase: pgeF.
3. Guanine => Xanthine. Reaction R01676.
4. Xanthine => Urate. Reaction R02103 or R02107.

## Further reactions
AMP => Adenine. AMP + H2O <=> Adenine + D-Ribose 5-phosphate (R00182, EC 3.2.2.4). Catalysed by AMP nucleosidase: LBX01_13005.
dADP <=> dATP. ATP + dADP <=> ADP + dATP (R01137, EC 2.7.4.6). Catalysed by nucleoside-diphosphate kinase: ndk.
dAMP <=> Deoxyadenosine. dAMP + H2O <=> Deoxyadenosine + Orthophosphate (R02088, EC 3.1.3.5). Catalysed by 5'/3'-nucleotidase: surE.
Adenosine <=> Adenine. Adenosine + Orthophosphate <=> Adenine + alpha-D-Ribose 1-phosphate (R01561, EC 2.4.2.1). Catalysed by purine-nucleoside/S-methyl-5'-thioadenosine phosphorylase / adenosine deaminase: pgeF.
Xanthosine 5'-phosphate => Xanthosine. Xanthosine 5'-phosphate + H2O <=> Xanthosine + Orthophosphate (R02719, EC 3.1.3.5). Catalysed by 5'/3'-nucleotidase: surE.
ATP => AMP. ATP + H2O <=> AMP + Diphosphate (R00087, EC 3.6.1.9). Catalysed by nucleoside triphosphate diphosphatase: mazG (LBX01_12225).
dGDP <=> dGTP. ATP + dGDP <=> ADP + dGTP (R01857, EC 2.7.4.6). Catalysed by nucleoside-diphosphate kinase: ndk.
dGTP => dGMP. dGTP + H2O <=> dGMP + Diphosphate (R01855, EC 3.6.1.-). Catalysed by XTP/dITP diphosphohydrolase: rdgB (LBX01_11175).
dGMP <=> Deoxyguanosine. dGMP + H2O <=> Deoxyguanosine + Orthophosphate (R01968, EC 3.1.3.5). Catalysed by 5'/3'-nucleotidase: surE.
dGMP <=> dGDP. ATP + dGMP <=> ADP + dGDP (R02090, EC 2.7.4.8). Catalysed by guanylate kinase: gmk.
N6-Succino-2-amino-2'-deoxyadenylate => dZMP. N6-Succino-2-amino-2'-deoxyadenylate <=> dZMP + Fumarate (R12851, EC 4.3.2.2). Catalysed by adenylosuccinate lyase: purB.
dZMP => dZDP. dZMP + ATP <=> dZDP + ADP (R12852, EC 2.7.4.8). Catalysed by guanylate kinase: gmk.
dZDP => dZTP. dZDP + ATP <=> dZTP + ADP (R12853, EC 2.7.4.6). Catalysed by nucleoside-diphosphate kinase: ndk.
dGTP => Deoxyguanosine. dGTP + H2O <=> Deoxyguanosine + Triphosphate (R01856, EC 3.1.5.1). Catalysed by dGTPase: LBX01_13950.
GTP => GMP. GTP + H2O <=> GMP + Diphosphate (R00426, EC 3.6.1.9). Catalysed by nucleoside triphosphate diphosphatase: mazG.
GTP => Guanosine 3'-diphosphate 5'-triphosphate. ATP + GTP <=> AMP + Guanosine 3'-diphosphate 5'-triphosphate (R00429, EC 2.7.6.5). Catalysed by GTP diphosphokinase / guanosine-3',5'-bis(diphosphate) 3'-diphosphatase: LBX01_10320.
Guanosine 3',5'-bis(diphosphate) <=> GDP. Guanosine 3',5'-bis(diphosphate) + H2O <=> GDP + Diphosphate (R00336, EC 3.1.7.2). Catalysed by GTP diphosphokinase / guanosine-3',5'-bis(diphosphate) 3'-diphosphatase: LBX01_10320.
IDP <=> ITP. ATP + IDP <=> ADP + ITP (R00722, EC 2.7.4.6). Catalysed by nucleoside-diphosphate kinase: ndk.
ITP => IMP. ITP + H2O <=> IMP + Diphosphate (R00720, EC 3.6.1.66). Catalysed by XTP/dITP diphosphohydrolase: rdgB; nucleoside triphosphate diphosphatase: mazG.
XTP => Xanthosine 5'-phosphate. XTP + H2O <=> Xanthosine 5'-phosphate + Diphosphate (R02720, EC 3.6.1.66). Catalysed by XTP/dITP diphosphohydrolase: rdgB.
dIDP <=> dITP. ATP + dIDP <=> ADP + dITP (R03530, EC 2.7.4.6). Catalysed by nucleoside-diphosphate kinase: ndk.
dITP => 2'-Deoxyinosine 5'-phosphate. dITP + H2O <=> 2'-Deoxyinosine 5'-phosphate + Diphosphate (R03531, EC 3.6.1.66). Catalysed by XTP/dITP diphosphohydrolase: rdgB.
3'-AMP => Adenosine. 3'-AMP + H2O <=> Adenosine + Orthophosphate (R01562, EC 3.1.3.6). Catalysed by 5'/3'-nucleotidase: surE.
Guanosine 3'-phosphate => Guanosine. Guanosine 3'-phosphate + H2O <=> Guanosine + Orthophosphate (R02148, EC 3.1.3.6). Catalysed by 5'/3'-nucleotidase: surE.
Sulfate => Adenylyl sulfate. ATP + Sulfate <=> Diphosphate + Adenylyl sulfate (R00529, EC 2.7.7.4). Catalysed by bifunctional enzyme CysN/CysC: cysN (LBX01_09920); sulfate adenylyltransferase subunit 2: cysD (LBX01_09915).
Adenylyl sulfate => 3'-Phosphoadenylyl sulfate. ATP + Adenylyl sulfate <=> ADP + 3'-Phosphoadenylyl sulfate (R00509, EC 2.7.1.25). Catalysed by bifunctional enzyme CysN/CysC: cysN.

Name of this pathway: Purine metabolism - Altererythrobacter sp. N1
KEGG pathway altn00230
Class: Metabolism > Nucleotide metabolism

## Modules complete in this genome
De novo purine biosynthesis, PRPP + glutamine => IMP (M00048)
Adenine ribonucleotide biosynthesis, IMP => ADP,ATP (M00049)
